filtered-Reactions.tbl (DriesClose/Validation-PaRMMoSaHN): polyhydroxybutanoate biosynthesis
Organism: an organism or community that the file does not name
11 reactions and 2 genes.

1. Acetyl-CoA:acetyl-CoA C-acetyltransferase (rxn00178_c0), EC 2.3.1.16, 2.3.1.9
   2 Acetyl-CoA <-> CoA + Acetoacetyl-CoA  (cytosol)
   Genes: KDHFCO_04870

2. (R)-3-Hydroxybutanoyl-CoA:NADP+ oxidoreductase (rxn01453_c0), EC 1.1.1.36
   H+ + NADPH + Acetoacetyl-CoA -> NADP + (R)-3-Hydroxybutanoyl-CoA  (cytosol)
   Genes: KDHFCO_09250

3. (S)-3-Hydroxybutanoyl-CoA:NADP+ oxidoreductase (rxn03861_c0), EC 1.1.1.36
   2 H+ + NADPH + Acetoacetyl-CoA -> NADP + 3-Hydroxybutanoyl-CoA  (cytosol)
   Genes: KDHFCO_09250

4. 3_Hydroxybutyryl_CoA_reductase (rxn11381_c0), EC 1.1.1.36
   NAD + M_3_Hydroxybutyryl_CoA <-> 2 H+ + NADH + Acetoacetyl-CoA  (cytosol)
   Genes: KDHFCO_09250

5. butanoyl-CoA:acetyl-CoA C-butanoyltransferase (rxn00874_c0), EC 2.3.1.9, 2.3.1.16
   Acetyl-CoA + Butyryl-CoA <-> CoA + 3-Oxohexanoyl-CoA  (cytosol)
   Genes: KDHFCO_04870

6. (3R)-3-Hydroxyacyl-CoA:NADP+ oxidoreductase (rxn12770_c0), EC 1.1.1.36
   H+ + NADPH + 3-Oxohexanoyl-CoA <-> NADP + (R)-Hydroxyhexanoyl-CoA  (cytosol)
   Genes: KDHFCO_09250

7. (3R)-3-Hydroxyacyl-CoA:NADP+ oxidoreductase (rxn06038_c0), EC 1.1.1.36
   NADP + (R)-3-Hydroxyacyl-CoA <-> H+ + NADPH + 3-Oxoacyl-CoA  (cytosol)
   Genes: KDHFCO_09250

8. (3R)-3-Hydroxyacyl-CoA:NADP+ oxidoreductase (rxn12767_c0), EC 1.1.1.36
   H+ + NADPH + 3-Oxodecanoyl-CoA <-> NADP + (R)-Hydroxydecanoyl-CoA  (cytosol)
   Genes: KDHFCO_09250

9. (R)-Hydroxyacyl-CoA:NADP oxidoreductase (rxn12768_c0), EC 1.1.1.36
   H+ + NADPH + 3-Oxododecanoyl-CoA <-> NADP + (R)-3-Hydroxydodecanoyl-CoA  (cytosol)
   Genes: KDHFCO_09250

10. (3R)-3-Hydroxyacyl-CoA:NADP+ oxidoreductase (rxn12769_c0), EC 1.1.1.36
   H+ + NADPH + 3-Oxotetradecanoyl-CoA <-> NADP + (R)-3-hydroxytetradecanoyl-coa  (cytosol)
   Genes: KDHFCO_09250

11. (3R)-3-Hydroxyacyl-CoA:NADP+ oxidoreductase (rxn12771_c0), EC 1.1.1.36
   H+ + NADPH + 3-Oxooctanoyl-CoA <-> NADP + (R)-Hydroxyoctanoyl-CoA  (cytosol)
   Genes: KDHFCO_09250

Genes: KDHFCO_04870, KDHFCO_09250